Organism: Bos taurus
Category: Metabolite Pathway / Metabolic
Propagated by homology from SMP0034100

## Description
A triglyceride (TG, triacylglycerol, TAG, or triacylglyceride) is an ester derived from glycerol and three fatty acids. Triglycerides are the main constituents of body fat in humans and other animals, as well as vegetable fat. They are also present in the blood to enable the bidirectional transference of adipose fat and blood glucose from the liver, and are a major component of human skin oils. (Wikipedia) De novo biosynthesis of triglycerides is also known as the phosphatidic acid pathway, and it is mainly associated with the liver and adipose tissue. All membrane-localized enzymes are coloured dark green in the image. First, dihydroxyacetone phosphate (or glycerone phosphate) from glycolysis is used by the cytosolic enzyme glycerol-3-phosphate dehydrogenase [NAD(+)] to synthesize sn-glycerol 3-phosphate. Second, the mitochondrial outer membrane enzyme glycerol-3-phosphate acyltransferase esterifies an acyl-group to the sn-1 position of sn-glycerol 3-phosphate to form 1-acyl-sn-glycerol 3-phosphate (lysophosphatidic acid or LPA). The next three steps are localized to the endoplasmic reticulum membrane. The enzyme 1-acyl-sn-glycerol-3-phosphate acyltransferase converts LPA into phosphatidic acid (1,2-diacyl-sn-glycerol 3-phosphate) by esterifying an acyl-group to the sn-2 position of the glycerol backbone. Next, magnesium-dependent phosphatidate phosphatase catalyzes the conversion of phosphatidic acid into diacylglycerol. Last, the enzyme diacylglycerol O-acyltransferase synthesizes triacylglycerol from diacylglycerol and a fatty acyl-CoA.

## Reactions among these elements
1. Dihydroxyacetone phosphate + NADH => Glycerol 3-phosphate + NAD; catalyst: Glycerol-3-phosphate dehydrogenase [NAD(+)], cytoplasmic (GPD1)
2. Eicosanoyl-CoA + Glycerol 3-phosphate => Coenzyme A + LysoPA(20:0/0:0); catalyst: Glycerol-3-phosphate acyltransferase (GNPAT)
3. LysoPA(20:0/0:0) + Isotridecanoyl-CoA => Coenzyme A + PA(20:0/i-13:0); catalyst: 1-Acyl-sn-glycerol-3-phosphate acyltransferase (AGPAT1)
4. PA(20:0/i-13:0) + Water => DG(20:0/i-13:0/0:0) + Phosphate; catalyst: Phosphatidate phosphatase
5. DG(20:0/i-13:0/0:0) + Lauroyl-CoA => TG(20:0/i-13:0/12:0) + Coenzyme A; catalyst: Diacylglycerol O-acyltransferase

## Proteins
Glycerol-3-phosphate dehydrogenase [NAD(+)], cytoplasmic (GPD1, Q5EA88)

## Metabolites
Coenzyme A; DG(20:0/i-13:0/0:0); Dihydroxyacetone phosphate; Eicosanoyl-CoA; Glycerol 3-phosphate; Hydrogen Ion; Isotridecanoyl-CoA; Lauroyl-CoA; LysoPA(20:0/0:0); NAD; NADH; PA(20:0/i-13:0); Phosphate; TG(20:0/i-13:0/12:0); Water

## References
PMID 16305752, PMID 16276094, PMID 11860120, PMID 19393038, PMID 11827942, PMID 12077321

Pathway: De Novo Triacylglycerol Biosynthesis TG(20:0/i-13:0/12:0) (SMP0159843, PW161512)